Path2Models BMID000000141568: Phosphonate and phosphinate metabolism
Organism: Gluconacetobacter diazotrophicus (strain ATCC 49037 / DSM 5601 / PAl5)
3 reactions and 3 genes.
The model assigns no subsystems; reactions are grouped by the KEGG pathway of their KEGG reaction, so a group may be only a fragment of its pathway. Arrows are two-way because the pipeline did not curate directions.

reaction | equation | compartment | EC | gene rule | PMID
MNXR6705_i: Phosphonoacetate phosphonohydrolase | H2O + hydrogen phosphonatoacetate(2-) ⇌ H(+) + acetate + phosphate | intracellular | 3.11.1.2 | GDI_0662 | -
MNXR18463_i: acetyl-CoA:demethylphosphinothricin N-acetyltransferase | H(+) + CoA + N-acetyl demethylphosphinothricin ⇌ acetyl-CoA(4-) + demethyl-phosphinothricin | intracellular | 2.3.1.- | GDI_0820 | -
R10205_i: alpha-D-Ribose-1,2-cyclic-phosphate-5-phosphate + H2O <=> D-Ribose 1,5-bisphosphate | kegg_C20440 + H2O ⇌ alpha-D-ribose 1,5-bisphosphate | intracellular | 3.1.4.55 | GDI_1802 | -

Genes: GDI_0662, GDI_0820, GDI_1802